Model Exported from COBRA Toolbox (emilpaulitz/PCM): MetaCyc:5-deoxystrigol biosynthesis
Organism: an organism or community that the file does not name
3 reactions and 3 genes.

1. beta-carotene 9-cis-all-trans isomerase, EC 5.2.1.14
   beta-Carotene <=> 9-cis-beta-Carotene  (chloroplast)
   Genes: AT1G03055

2. 9-cis-beta-carotene:O2 oxidoreductase (9',10'-cleaving), EC 1.13.11.68
   O2, oxygen + 9-cis-beta-Carotene <=> 9-cis-10'-Apo-beta-carotenal + beta-Ionone  (chloroplast)
   Genes: AT2G44990

3. 9-cis-10'-apo-beta-carotenal:O2 oxidoreductase (14,15-cleaving, carlactone-forming), EC 1.13.11.69
   2 O2, oxygen + 9-cis-10'-Apo-beta-carotenal <=> Carlactone + (2E,4E,6E)-7-Hydroxy-4-methylhepta-2,4,6-trienal  (chloroplast)
   Genes: AT4G32810